Cardiolipin Biosynthesis CL(a-13:0/i-19:0/i-24:0/i-15:0)[rac] (SMP0468857)

Organism: Homo sapiens
Category: Metabolite Pathway / Metabolic

Summary:
Cardiolipin (CL) is an important component of the inner mitochondrial membrane where it constitutes about 20% of the total lipid composition. It is essential for the optimal function of numerous enzymes that are involved in mitochondrial energy metabolism (Wikipedia). Cardiolipin biosynthesis occurs mainly in the mitochondria, but there also exists an alternative synthesis route for CDP-diacylglycerol that takes place in the endoplasmic reticulum. This second route may supplement this pathway. All membrane-localized enzymes are coloured dark green in the image. First, dihydroxyacetone phosphate (or glycerone phosphate) from glycolysis is used by the cytosolic enzyme glycerol-3-phosphate dehydrogenase [NAD(+)] to synthesize sn-glycerol 3-phosphate. Second, the mitochondrial outer membrane enzyme glycerol-3-phosphate acyltransferase esterifies an acyl-group to the sn-1 position of sn-glycerol 3-phosphate to form 1-acyl-sn-glycerol 3-phosphate (lysophosphatidic acid or LPA). Third, the enzyme 1-acyl-sn-glycerol-3-phosphate acyltransferase converts LPA into phosphatidic acid (PA or 1,2-diacyl-sn-glycerol 3-phosphate) by esterifying an acyl-group to the sn-2 position of the glycerol backbone. PA is then transferred to the inner mitochondrial membrane to continue cardiolipin synthesis. Fourth, magnesium-dependent phosphatidate cytidylyltransferase catalyzes the conversion of PA into CDP-diacylglycerol. Fifth, CDP-diacylglycerol--glycerol-3-phosphate 3-phosphatidyltransferase synthesizes phosphatidylglycerophosphate (PGP). Sixth, phosphatidylglycerophosphatase and protein-tyrosine phosphatase dephosphorylates PGP to form phosphatidylglycerol (PG). Last, cardiolipin synthase catalyzes the synthesis of cardiolipin by transferring a phosphatidyl group from a second CDP-diacylglycerol to PG. It requires a divalent metal cation cofactor.

References:
PMID 16678169, PMID 21173190, PMID 22409430, PMID 16460752, PMID 24549054, PMID 7772607, PMID 14702039, PMID 17974005